AGORA 1.03 Achromobacter xylosoxidans NBRC 15126 = ATCC 27061: Starch and sucrose metabolism
Organism: Achromobacter xylosoxidans NBRC 15126 = ATCC 27061
8 reactions and 5 genes.

1. glycogen synthase (ADPGlc) (GLCS1), EC 2.4.1.21
   ADP alpha-D-glucoside(2-) => ADP + Glycogen + H+  (cytosol)
   Genes: g.208127.CDS.4342

2. maltose trehalose isomerase (MTI), EC 5.4.99.16
   Trehalose <=> Maltose  (cytosol)
   Genes: g.208127.CDS.4201

3. Amylomaltase (maltotriose) (AMALT1), EC 2.4.1.25
   Maltose + maltotriose => D-glucose + Maltotetraose  (cytosol)
   Genes: g.208127.CDS.4882

4. Amylomaltase (maltotetraose) (AMALT2), EC 2.4.1.25
   Maltose + Maltotetraose => D-glucose + maltopentaose  (cytosol)
   Genes: g.208127.CDS.4882

5. Amylomaltase (maltopentaose) (AMALT3), EC 2.4.1.25
   Maltose + maltopentaose => D-glucose + Maltohexaose  (cytosol)
   Genes: g.208127.CDS.4882

6. Amylomaltase (maltohexaose) (AMALT4), EC 2.4.1.25
   Maltose + Maltohexaose => D-glucose + maltoheptaose  (cytosol)
   Genes: g.208127.CDS.4882

7. Alpha-Glucosidase (MALT), EC 3.2.1.20
   H2O + Maltose => 2 D-glucose  (cytosol)
   Genes: g.208127.CDS.352

8. maltose O-acetyltransferase (MALTATr), EC 2.3.1.79
   Acetyl-CoA + Maltose <=> Acetyl-maltose + CoA  (cytosol)
   Genes: g.208127.CDS.4428